Isoleucine degradation in Listeria monocytogenes J0161
Subsystem of Listeria monocytogenes J0161 SEED model (ModelSEED/ProjectNotebooks), a genome-scale metabolic model of Listeria monocytogenes J0161. It holds 6 reactions and 7 genes.

1. L-Isoleucine:2-oxoglutarate aminotransferase, EC 2.6.1.42
   2-Oxoglutarate + L-Isoleucine <-> L-Glutamate + 3MOP  (cytosol)
   Genes: peg.578

2. rxn07434, EC 1.2.4.4
   TPP + H+ + 3MOP -> CO2 + 2-Methyl-1-hydroxybutyl-TPP  (cytosol)
   Genes: peg.1112 and peg.1113

3. rxn07435, EC 1.2.4.4
   Lipoamide + 2-Methyl-1-hydroxybutyl-TPP <-> TPP + S-(2-Methylbutanoyl)-dihydrolipoamide-E  (cytosol)
   Genes: peg.1112 and peg.1113

4. (S)-2-methylbutanoyl-CoA:enzyme N6-(dihydrolipoyl)lysine, EC 2.3.1.168
   Dihydrolipoamide + 2-Methylbutyryl-CoA <-> CoA + S-(2-Methylbutanoyl)-dihydrolipoamide-E  (cytosol)
   Genes: peg.1114

5. Propanoyl-CoA:acetyl-CoA C-acyltransferase, EC 2.3.1.16
   Acetyl-CoA + Propionyl-CoA <-> CoA + 2-Methylacetoacetyl-CoA  (cytosol)
   Genes: peg.1156

6. Dihydrolipoamide:NAD+ oxidoreductase, EC 1.8.1.4
   NAD + Dihydrolipoamide <-> NADH + H+ + Lipoamide  (cytosol)
   Genes: peg.1111 or peg.2511